A KEGG organism pathway
Organism: Methanothermobacter sp. MT-2 (Prokaryotes > Archaea > Methanobacteriota > Methanothermobacter)
The steps and any description are KEGG's general ones. This genome's genes are matched to them by orthology.

## Reaction sequence 1 (genes listed for only part of it)
Step 1: 2-Oxoglutarate + Enzyme N6-(lipoyl)lysine => [Dihydrolipoyllysine-residue succinyltransferase] S-succinyldihydrolipoyllysine. Reaction R00621 then R03316 or R01700. No gene is listed for this step.
Step 2: [Dihydrolipoyllysine-residue succinyltransferase] S-succinyldihydrolipoyllysine <=> Succinyl-CoA + Enzyme N6-(dihydrolipoyl)lysine. Reaction R02570. No gene is listed for this step.
Step 3: Enzyme N6-(dihydrolipoyl)lysine <=> Enzyme N6-(lipoyl)lysine. Enzyme N6-(dihydrolipoyl)lysine + NAD+ <=> Enzyme N6-(lipoyl)lysine + NADH + H+ (R07618, EC 1.8.1.4). Catalysed by dihydrolipoyl dehydrogenase: METMT2_1484.
Alternative to steps 1-2: 2-Oxoglutarate <=> Succinyl-CoA. 2 Reduced ferredoxin + Succinyl-CoA + CO2 + 2 H+ <=> 2 Oxidized ferredoxin + 2-Oxoglutarate + CoA (R01197, EC 1.2.7.11, 1.2.7.3). Catalysed by 2-oxoglutarate/2-oxoacid ferredoxin oxidoreductase subunit alpha: METMT2_1059; 2-oxoglutarate/2-oxoacid ferredoxin oxidoreductase subunit beta: METMT2_1060; 2-oxoglutarate ferredoxin oxidoreductase subunit delta: METMT2_1058; 2-oxoglutarate ferredoxin oxidoreductase subunit gamma: METMT2_1061.
Step 4: Succinyl-CoA <=> Succinate. ATP + Succinate + CoA <=> ADP + Orthophosphate + Succinyl-CoA (R00405, EC 6.2.1.5). Catalysed by succinyl-CoA synthetase alpha subunit: METMT2_0840; succinyl-CoA synthetase beta subunit: METMT2_1062.
Step 5: Succinate <=> Fumarate. Reaction R02164. No gene is listed for this step.
Step 6: Fumarate <=> (S)-Malate. (S)-Malate <=> Fumarate + H2O (R01082, EC 4.2.1.2). Catalysed by fumarate hydratase subunit alpha: METMT2_0981, METMT2_1551; fumarate hydratase subunit beta: METMT2_0242, METMT2_1135.
Step 7: (S)-Malate <=> Oxaloacetate. (S)-Malate + NAD+ <=> Oxaloacetate + NADH + H+ (R00342, EC 1.1.1.37). Catalysed by malate dehydrogenase: METMT2_0653.

## Further reactions
Pyruvate <=> Acetyl-CoA. 2 Reduced ferredoxin + Acetyl-CoA + CO2 + 2 H+ <=> 2 Oxidized ferredoxin + Pyruvate + CoA (R01196, EC 1.2.7.1, 1.2.7.11). Catalysed by pyruvate ferredoxin oxidoreductase alpha subunit: METMT2_1547; pyruvate ferredoxin oxidoreductase beta subunit: METMT2_1548; pyruvate ferredoxin oxidoreductase delta subunit: METMT2_1546; pyruvate ferredoxin oxidoreductase gamma subunit: METMT2_1545; 2-oxoglutarate/2-oxoacid ferredoxin oxidoreductase subunit alpha: METMT2_1059; 2-oxoglutarate/2-oxoacid ferredoxin oxidoreductase subunit beta: METMT2_1060.
Pyruvate => Oxaloacetate. ATP + Pyruvate + HCO3- <=> ADP + Orthophosphate + Oxaloacetate (R00344, EC 6.4.1.1). Catalysed by pyruvate carboxylase subunit A: METMT2_0248; pyruvate carboxylase subunit B: METMT2_1127.

## Compounds on the reference map, across all species
Pyruvate; Acetyl-CoA; 2-Oxoglutarate; Oxaloacetate; Succinate; Thiamin diphosphate; Phosphoenolpyruvate; Succinyl-CoA; Fumarate; (S)-Malate; Citrate; Isocitrate; cis-Aconitate; 2-(alpha-Hydroxyethyl)thiamine diphosphate; Oxalosuccinate; 3-Carboxy-1-hydroxypropyl-ThPP; Enzyme N6-(lipoyl)lysine; Enzyme N6-(dihydrolipoyl)lysine; [Dihydrolipoyllysine-residue succinyltransferase] S-succinyldihydrolipoyllysine; [Dihydrolipoyllysine-residue acetyltransferase] S-acetyldihydrolipoyllysine

The pathway described above: Citrate cycle (TCA cycle) - Methanothermobacter sp. MT-2
KEGG pathway metz00020
Class: Metabolism > Carbohydrate metabolism

The citrate cycle (TCA cycle, Krebs cycle) is an important aerobic pathway for the final steps of the oxidation of carbohydrates and fatty acids. The cycle starts with acetyl-CoA, the activated form of acetate, derived from glycolysis and pyruvate oxidation for carbohydrates and from beta oxidation of fatty acids. The two-carbon acetyl group in acetyl-CoA is transferred to the four-carbon compound of oxaloacetate to form the six-carbon compound of citrate. In a series of reactions two carbons in citrate are oxidized to CO2 and the reaction pathway supplies NADH for use in the oxidative phosphorylation and other metabolic processes. The pathway also supplies important precursor metabolites including 2-oxoglutarate. At the end of the cycle the remaining four-carbon part is transformed back to oxaloacetate. According to the genome sequence data, many organisms seem to lack genes for the full cycle, but contain genes for specific segments.

## Modules complete in this genome
Pyruvate oxidation, pyruvate => acetyl-CoA (M00307)

## Related pathways
Glycolysis / Gluconeogenesis; Fatty acid biosynthesis; Fatty acid degradation; Oxidative phosphorylation; Arginine biosynthesis; Alanine, aspartate and glutamate metabolism; Valine, leucine and isoleucine degradation; Tyrosine metabolism; D-Amino acid metabolism; Glyoxylate and dicarboxylate metabolism
